Burkholderia.gladioli_9_model (LanCong07/maize): Cell Envelope Biosynthesis
Organism: Burkholderia gladioli
8 reactions.
The model file names no subsystems; reactions are grouped by the subsystem or pathway that their identifiers have in BiGG, VMH, KEGG or MetaCyc, so a group may be only a fragment of its pathway.

1. D-alanine-D-alanine ligase (reversible) (ALAALAr), EC 6.3.2.4
   2 D-Alanine + ATP <-> ADP + D-Alanyl-D-alanine + H+ + Phosphate  (cytosol)

2. UDP-N-acetylmuramoyl-L-alanyl-D-glutamyl-meso-2,6-diaminopimeloyl-D-alanyl-D-alanine synthetase (UGMDDS), EC 6.3.2.10
   D-Alanyl-D-alanine + ATP + UDP-N-acetylmuramoyl-L-alanyl-D-gamma-glutamyl-meso-2,6-diaminopimelate -> ADP + H+ + Phosphate + UDP-N-acetylmuramoyl-L-alanyl-D-glutamyl-meso-2,6-diaminopimeloyl-D-alanyl-D-alanine  (cytosol)

3. Phospho-N-acetylmuramoyl-pentapeptide-transferase (meso-2,6-diaminopimelate) (PAPPT3), EC 2.7.8.13
   Undecaprenyl phosphate + UDP-N-acetylmuramoyl-L-alanyl-D-glutamyl-meso-2,6-diaminopimeloyl-D-alanyl-D-alanine -> Undecaprenyl-diphospho-N-acetylmuramoyl-L-alanyl-D-glutamyl-meso-2,6-diaminopimeloyl-D-alanyl-D-alanine + UMP  (cytosol)

4. UDP-N-acetylglucosamine-N-acetylmuramyl-(pentapeptide)pyrophosphoryl-undecaprenol N-acetylglucosamine transferase (UAGPT3), EC 2.4.1.227
   UDP-N-acetyl-D-glucosamine + Undecaprenyl-diphospho-N-acetylmuramoyl-L-alanyl-D-glutamyl-meso-2,6-diaminopimeloyl-D-alanyl-D-alanine -> H+ + Undecaprenyl-diphospho-N-acetylmuramoyl-(N-acetylglucosamine)-L-ala-D-glu-meso-2,6-diaminopimeloyl-D-ala-D-ala + UDP  (cytosol)

5. Fatty-acid-CoA thioesterase (decanoate) (FACOAE100), EC 3.1.2.2
   Decanoyl-CoA (n-C10:0CoA) + H2O -> Coenzyme A + Decanoate (n-C10:0) + H+  (cytosol)

6. Fatty-acid-CoA thioesterase (tetradecanoate) (FACOAE140), EC 3.1.2.2
   H2O + Tetradecanoyl-CoA (n-C14:0CoA) -> Coenzyme A + H+ + Tetradecanoate (n-C14:0)  (cytosol)

7. UTP-glucose-1-phosphate uridylyltransferase (irreversible) (GALUi), EC 2.7.7.64, 2.7.7.9
   D-Glucose 1-phosphate + H+ + UTP -> Diphosphate + UDPglucose  (cytosol)

Boundary reactions, extracellular space, leaves the system: Undecaprenyl phosphate.